A KEGG organism pathway
Organism: Prosthecochloris sp. SCSIO W1103 (Prokaryotes > Bacteria > Chlorobiota > Prosthecochloris)
Derived from the reference map by orthology, which does not show that the pathway is active here.
Only part of this genome's gene assignments is listed here.

Reaction sequence 1 (genes listed for only part of it):
1) Propanoyl-CoA => (S)-Methylmalonyl-CoA. Reaction R01859.
2) (S)-Methylmalonyl-CoA <=> (R)-Methylmalonyl-CoA. (R)-Methylmalonyl-CoA <=> (S)-Methylmalonyl-CoA (R02765, EC 5.1.99.1). Catalysed by methylmalonyl-CoA/ethylmalonyl-CoA epimerase: mce (OO005_04870).
3) (R)-Methylmalonyl-CoA <=> Succinyl-CoA (R00833, EC 5.4.99.2). Catalysed by methylmalonyl-CoA mutase: scpA (OO005_04855).

Further reactions:
(Z)-But-2-ene-1,2,3-tricarboxylate <=> (2S,3R)-3-Hydroxybutane-1,2,3-tricarboxylate. (2S,3R)-3-Hydroxybutane-1,2,3-tricarboxylate <=> (Z)-But-2-ene-1,2,3-tricarboxylate + H2O (R04425, EC 4.2.1.99). Catalysed by aconitate hydratase 2 / 2-methylisocitrate dehydratase: acnB (OO005_03320); aconitate hydratase A / 2-methylisocitrate dehydratase: acnA (OO005_12595).
Propanoyl-CoA <=> Propionyladenylate. Propionyladenylate + CoA <=> AMP + Propanoyl-CoA (R00926, EC 6.2.1.1). Catalysed by acetyl-CoA synthetase: acs (OO005_10145).
Propionyladenylate <=> Propanoate. ATP + Propanoate <=> Diphosphate + Propionyladenylate (R01354, EC 6.2.1.1). Catalysed by acetyl-CoA synthetase: acs.
Enzyme N6-(dihydrolipoyl)lysine => Enzyme N6-(lipoyl)lysine. Enzyme N6-(dihydrolipoyl)lysine + NAD+ <=> Enzyme N6-(lipoyl)lysine + NADH + H+ (R07618, EC 1.8.1.4). Catalysed by dihydrolipoyl dehydrogenase: lpdA (OO005_07615).
Propanoate <=> Propanoyl phosphate. ATP + Propanoate <=> ADP + Propanoyl phosphate (R01353, EC 2.7.2.1). Catalysed by acetate kinase: OO005_03760.
Acetyl-CoA => Malonyl-CoA. ATP + Acetyl-CoA + HCO3- <=> ADP + Orthophosphate + Malonyl-CoA (R00742, EC 6.4.1.2). Catalysed by acetyl-CoA carboxylase, biotin carboxylase subunit: accC (OO005_11720); acetyl-CoA carboxylase carboxyl transferase subunit alpha: OO005_11700; acetyl-CoA carboxylase carboxyl transferase subunit beta: accD (OO005_02420); acetyl-CoA carboxylase biotin carboxyl carrier protein: accB (OO005_11715).
Succinate <=> Succinyl-CoA. ATP + Succinate + CoA <=> ADP + Orthophosphate + Succinyl-CoA (R00405, EC 6.2.1.5). Catalysed by succinyl-CoA synthetase alpha subunit: sucD (OO005_10960); succinyl-CoA synthetase beta subunit: sucC (OO005_08950).

This pathway is Propanoate metabolism - Prosthecochloris sp. SCSIO W1103.
KEGG pathway proi00640
Class: Metabolism > Carbohydrate metabolism
